One subsystem of SRR9274942.asm1 (Gibbons-Lab/2021_microbiome_course_data), a genome-scale metabolic model of an organism or community that the file does not name: 3 reactions.
The model file names no subsystems; reactions are grouped by the subsystem or pathway that their identifiers have in BiGG, VMH, KEGG or MetaCyc, so a group may be only a fragment of its pathway.

1. FMNH2 dependent monooxygenase
   Reduced FMN + O2 + Taurine -> Aminoacetaldehyde + FMN C17H19N4O9P + H2O + H+ + Sulfite  (cytosol)

2. Metanesulfonate reductase  NADPH2, EC 1.8.2.2
   Methanethiol + 3 H2O + 3 Nicotinamide adenine dinucleotide phosphate <-> 4 H+ + Methanesulfonate + 3 Nicotinamide adenine dinucleotide phosphate - reduced  (cytosol)

3. PAPSSH, EC 3.6.2.2
   2 H+ + Adenosine 3',5'-bisphosphate + Sulfate <-> H2O + 3'-Phosphoadenylyl sulfate  (cytosol)

Subsystem: Sulfur metabolism